One subsystem of Path2Models BMID000000142598, a genome-scale metabolic model of Streptococcus pneumoniae SPN034156: 15 reactions and 21 genes.
The model assigns no subsystems; reactions are grouped by the KEGG pathway of their KEGG reaction, so a group may be only a fragment of its pathway. Arrows are two-way because the pipeline did not curate directions.

- D-fructofuranose 1,6-bisphosphate(4-) <-> D-glyceraldehyde 3-phosphate + glycerone phosphate in the intracellular. D-fructose-1,6-bisphosphate D-glyceraldehyde-3-phosphate-lyase (glycerone-phosphate-forming) (EC 4.1.2.13), encoded by SPN034156_16020. KEGG R01068, R01070.
- glycerone phosphate <-> D-glyceraldehyde 3-phosphate in the intracellular. D-glyceraldehyde-3-phosphate aldose-ketose-isomerase (EC 5.3.1.1), encoded by SPN034156_04710. KEGG R01015.
- D-glyceraldehyde + glycerone phosphate <-> D-fructofuranose 1-phosphate(2-) in the intracellular. D-Fructose 1-phosphate D-glyceraldehyde-3-phosphate-lyase (EC 4.1.2.13), encoded by SPN034156_16020. KEGG R02568.
- 2 H(+) + Protein histidine + D-fructofuranose 1-phosphate(2-) <-> beta-D-fructofuranose + Protein N(pi)-phospho-L-histidine in the intracellular. Protein-N(pai)-phosphohistidine:sugar N(pai)-phosphotransferase (EC 2.7.1.69), encoded by SPN034156_05070 or SPN034156_18340. KEGG R03232.
- 2 H(+) + D-mannopyranose 6-phosphate(2-) + Protein histidine <-> D-mannopyranose + Protein N(pi)-phospho-L-histidine in the intracellular. Protein-N(pai)-phosphohistidine:sugar N(pai)-phosphotransferase (EC 2.7.1.69), encoded by SPN034156_09860 or SPN034156_09870 or SPN034156_09880 or SPN034156_09890 or SPN034156_11660 or SPN034156_11670 or SPN034156_11680 or SPN034156_11690 or SPN034156_13560 or SPN034156_13570 or SPN034156_13580. KEGG R02630.
- H(+) + D-mannopyranose 6-phosphate(2-) + ADP <-> D-mannopyranose + ATP in the intracellular. ATP:D-mannose 6-phosphotransferase (EC 2.7.1.1, 2.7.1.7), encoded by SPN034156_09860 or SPN034156_09870 or SPN034156_09880 or SPN034156_09890 or SPN034156_11660 or SPN034156_11670 or SPN034156_11680 or SPN034156_11690 or SPN034156_13560 or SPN034156_13570 or SPN034156_13580. KEGG R01326.
- H(+) + ADP + beta-D-fructofuranose 6-phosphate(2-) <-> beta-D-fructofuranose + ATP in the intracellular. ATP:D-fructose 6-phosphotransferase (EC 2.7.1.1, 2.7.1.4), encoded by SPN034156_06010. KEGG R00760, R00867.
- H(+) + ADP + D-fructofuranose 1-phosphate(2-) <-> beta-D-fructofuranose + ATP in the intracellular. ATP:D-fructose 1-phosphotransferase (EC 2.7.1.3), encoded by SPN034156_05070 or SPN034156_18340. KEGG R00866.
- H(+) + D-fructofuranose 1,6-bisphosphate(4-) + ADP <-> ATP + D-fructofuranose 1-phosphate(2-) in the intracellular. ATP:D-fructose-1-phosphate 6-phosphotransferase (EC 2.7.1.56), encoded by SPN034156_18330. KEGG R02071.
- (S)-lactaldehyde + glycerone phosphate <-> L-fuculose 1-phosphate(2-) in the intracellular. L-Fuculose-1-phosphate lactaldehyde-lyase (EC 4.1.2.17), encoded by SPN034156_09910. KEGG R02262.
- H(+) + D-fructofuranose 1,6-bisphosphate(4-) + ADP <-> ATP + beta-D-fructofuranose 6-phosphate(2-) in the intracellular. ATP:D-fructose-6-phosphate 1-phosphotransferase (EC 2.7.1.11), encoded by SPN034156_18520. KEGG R00756, R04779.
- beta-D-fructofuranose 6-phosphate(2-) <-> D-mannopyranose 6-phosphate(2-) in the intracellular. D-mannose-6-phosphate aldose-ketose-isomerase (EC 5.3.1.8), encoded by SPN034156_17160. KEGG R00772, R01819.
- H2O + D-fructofuranose 1,6-bisphosphate(4-) <-> beta-D-fructofuranose 6-phosphate(2-) + phosphate in the intracellular. D-Fructose-1,6-bisphosphate 1-phosphohydrolase (EC 3.1.3.11), encoded by SPN034156_18520. KEGG R00762, R04780.
- H(+) + D-fructofuranose 1,6-bisphosphate(4-) + phosphate <-> diphosphate(3-) + beta-D-fructofuranose 6-phosphate(2-) in the intracellular. diphosphate:D-fructose-6-phosphate 1-phosphotransferase (EC 2.7.1.90), encoded by SPN034156_18520. KEGG R00764, R02073.
- L-fuculose <-> L-fucose in the intracellular. L-fucose aldose-ketose-isomerase (EC 5.3.1.25, 5.3.1.3), encoded by SPN034156_09830. KEGG R03163.

Subsystem: Fructose and mannose metabolism